Transport, ABC system in an organism or community that the file does not name
Subsystem of P1_D9 (Mvgnu/glyclact), a genome-scale metabolic model of an organism or community that the file does not name. It holds 7 reactions and 14 genes.
The model file names no subsystems; reactions are grouped by the subsystem or pathway that their identifiers have in BiGG, VMH, KEGG or MetaCyc, so a group may be only a fragment of its pathway.

1. L Alaninylglutamate  LalaLglu  transport via ABC system  periplasm (ALAGLUabcpp)
   L-alanine-L-glutamate [periplasm] + ATP [cytosol] + H2O [cytosol] → L-alanine-L-glutamate [cytosol] + ADP [cytosol] + H+ [cytosol] + Phosphate [cytosol]
   Genes: (CLLMHNFB_02838 and CLLMHNFB_02839 and CLLMHNFB_02841) or (CLLMHNFB_01142 and CLLMHNFB_02838 and CLLMHNFB_02839 and CLLMHNFB_02841)

2. L Glycinilglycine  Gly Gly  transport via ABC system  periplasm (GLYGLYabcpp)
   ATP [cytosol] + Glycylglycine [periplasm] + H2O [cytosol] → ADP [cytosol] + Glycylglycine [cytosol] + H+ [cytosol] + Phosphate [cytosol]
   Genes: (CLLMHNFB_02838 and CLLMHNFB_02839 and CLLMHNFB_02841) or (CLLMHNFB_01142 and CLLMHNFB_02838 and CLLMHNFB_02839 and CLLMHNFB_02841)

3. L leucylleucine  leuleu  transport via ABC system  periplasm (LEULEUabcpp)
   ATP [cytosol] + H2O [cytosol] + Leucylleucine [periplasm] → ADP [cytosol] + H+ [cytosol] + Leucylleucine [cytosol] + Phosphate [cytosol]
   Genes: (CLLMHNFB_02838 and CLLMHNFB_02839 and CLLMHNFB_02841) or (CLLMHNFB_01142 and CLLMHNFB_02838 and CLLMHNFB_02839 and CLLMHNFB_02841)

4. Phenylacetaldehyde transport via ABC system  periplasm (PACALtabcpp)
   ATP [cytosol] + H2O [cytosol] + Phenylacetaldehyde [periplasm] → ADP [cytosol] + H+ [cytosol] + Phenylacetaldehyde [cytosol] + Phosphate [cytosol]
   Genes: CLLMHNFB_01146

5. Phenyl ethylamine transport via ABC system  periplasm (PEAtabcpp)
   ATP [cytosol] + H2O [cytosol] + Phenethylamine [periplasm] → ADP [cytosol] + H+ [cytosol] + Phenethylamine [cytosol] + Phosphate [cytosol]
   Genes: CLLMHNFB_01146

6. Siroheme transport via ABC system  periplasm to cytosol (SHEME2abcpp)
   ATP [cytosol] + H2O [cytosol] + Siroheme [periplasm] → ADP [cytosol] + H+ [cytosol] + Phosphate [cytosol] + Siroheme [cytosol]
   Genes: CLLMHNFB_00775 and CLLMHNFB_01189 and CLLMHNFB_01194

7. Urea transport via ABC system (periplasm) (UREAabcpp)
   ATP [cytosol] + H2O [cytosol] + Urea [periplasm] → ADP [cytosol] + H+ [cytosol] + Phosphate [cytosol] + Urea [cytosol]
   Genes: CLLMHNFB_00151 or (CLLMHNFB_02638 and CLLMHNFB_02639 and CLLMHNFB_02640 and CLLMHNFB_02641 and CLLMHNFB_02642)
   Rhea 32803, 32804; MetaNetX MNXR105155

Genes: CLLMHNFB_02838, CLLMHNFB_02839, CLLMHNFB_02841, CLLMHNFB_01142, CLLMHNFB_01146, CLLMHNFB_00775, CLLMHNFB_01189, CLLMHNFB_01194, CLLMHNFB_00151, CLLMHNFB_02638, CLLMHNFB_02639, CLLMHNFB_02640, CLLMHNFB_02641, CLLMHNFB_02642